modelSCE_SOD (edkerk/pcSecYeastSpecies): Reactions with no subsystem (part 101 of 128)
Organism: Saccharomyces cerevisiae S288C
21258 reactions and 874 genes.

- 2158 H2O + 1079 ATP + 1079 GTP + 28 Ala-tRNA(Ala) + 26 Arg-tRNA(Arg) + 39 Asn-tRNA(Asn) + 40 Asp-tRNA(Asp) + 2 Cys-tRNA(Cys) + 15 Gln-tRNA(Gln) + 26 Glu-tRNA(Glu) + 26 Gly-tRNA(Gly) + 15 His-tRNA(His) + 31 Ile-tRNA(Ile) + 57 Leu-tRNA(Leu) + 43 Lys-tRNA(Lys) + 18 Met-tRNA(Met) + 29 Phe-tRNA(Phe) + 24 Pro-tRNA(Pro) + 36 Ser-tRNA(Ser) + 19 Thr-tRNA(Thr) + 14 Trp-tRNA(Trp) + 20 Tyr-tRNA(Tyr) + 31 Val-tRNA(Val) -> 2158 H+ + 2158 phosphate + 1079 ADP + 1079 GDP + 28 tRNA(Ala) + 26 tRNA(Arg) + 39 tRNA(Asn) + 40 tRNA(Asp) + 2 tRNA(Cys) + 15 tRNA(Gln) + 26 tRNA(Glu) + 26 tRNA(Gly) + 15 tRNA(His) + 31 tRNA(Ile) + 57 tRNA(Leu) + 43 tRNA(Lys) + 18 tRNA(Met) + 29 tRNA(Phe) + 24 tRNA(Pro) + 36 tRNA(Ser) + 19 tRNA(Thr) + 14 tRNA(Trp) + 20 tRNA(Tyr) + 31 tRNA(Val) + YLR020C_peptide in the cytoplasm. r_YLR020C_peptide_translation, no gene assigned.
- 1678 H2O + 839 ATP + 839 GTP + 42 Ala-tRNA(Ala) + 13 Arg-tRNA(Arg) + 20 Asn-tRNA(Asn) + 20 Asp-tRNA(Asp) + 4 Cys-tRNA(Cys) + 19 Gln-tRNA(Gln) + 19 Glu-tRNA(Glu) + 28 Gly-tRNA(Gly) + 13 His-tRNA(His) + 24 Ile-tRNA(Ile) + 38 Leu-tRNA(Leu) + 29 Lys-tRNA(Lys) + 9 Met-tRNA(Met) + 19 Phe-tRNA(Phe) + 18 Pro-tRNA(Pro) + 29 Ser-tRNA(Ser) + 27 Thr-tRNA(Thr) + 6 Trp-tRNA(Trp) + 14 Tyr-tRNA(Tyr) + 28 Val-tRNA(Val) -> 1678 H+ + 1678 phosphate + 839 ADP + 839 GDP + 42 tRNA(Ala) + 13 tRNA(Arg) + 20 tRNA(Asn) + 20 tRNA(Asp) + 4 tRNA(Cys) + 19 tRNA(Gln) + 19 tRNA(Glu) + 28 tRNA(Gly) + 13 tRNA(His) + 24 tRNA(Ile) + 38 tRNA(Leu) + 29 tRNA(Lys) + 9 tRNA(Met) + 19 tRNA(Phe) + 18 tRNA(Pro) + 29 tRNA(Ser) + 27 tRNA(Thr) + 6 tRNA(Trp) + 14 tRNA(Tyr) + 28 tRNA(Val) + YLR027C_peptide in the cytoplasm. r_YLR027C_peptide_translation, no gene assigned.
- 2370 H2O + 1185 ATP + 1185 GTP + 55 Ala-tRNA(Ala) + 25 Arg-tRNA(Arg) + 29 Asn-tRNA(Asn) + 38 Asp-tRNA(Asp) + 7 Cys-tRNA(Cys) + 24 Gln-tRNA(Gln) + 35 Glu-tRNA(Glu) + 37 Gly-tRNA(Gly) + 12 His-tRNA(His) + 33 Ile-tRNA(Ile) + 53 Leu-tRNA(Leu) + 42 Lys-tRNA(Lys) + 10 Met-tRNA(Met) + 25 Phe-tRNA(Phe) + 27 Pro-tRNA(Pro) + 40 Ser-tRNA(Ser) + 25 Thr-tRNA(Thr) + 5 Trp-tRNA(Trp) + 19 Tyr-tRNA(Tyr) + 51 Val-tRNA(Val) -> 2370 H+ + 2370 phosphate + 1185 ADP + 1185 GDP + 55 tRNA(Ala) + 25 tRNA(Arg) + 29 tRNA(Asn) + 38 tRNA(Asp) + 7 tRNA(Cys) + 24 tRNA(Gln) + 35 tRNA(Glu) + 37 tRNA(Gly) + 12 tRNA(His) + 33 tRNA(Ile) + 53 tRNA(Leu) + 42 tRNA(Lys) + 10 tRNA(Met) + 25 tRNA(Phe) + 27 tRNA(Pro) + 40 tRNA(Ser) + 25 tRNA(Thr) + 5 tRNA(Trp) + 19 tRNA(Tyr) + 51 tRNA(Val) + YLR028C_peptide in the cytoplasm. r_YLR028C_peptide_translation, no gene assigned.
- 338 H2O + 169 ATP + 169 GTP + 5 Ala-tRNA(Ala) + 2 Arg-tRNA(Arg) + 5 Asn-tRNA(Asn) + 9 Asp-tRNA(Asp) + 4 Cys-tRNA(Cys) + 6 Gln-tRNA(Gln) + 4 Glu-tRNA(Glu) + 4 Gly-tRNA(Gly) + 3 His-tRNA(His) + 3 Ile-tRNA(Ile) + 3 Leu-tRNA(Leu) + 7 Lys-tRNA(Lys) + 3 Met-tRNA(Met) + 5 Phe-tRNA(Phe) + 4 Pro-tRNA(Pro) + 3 Ser-tRNA(Ser) + 3 Thr-tRNA(Thr) + 4 Trp-tRNA(Trp) + 3 Tyr-tRNA(Tyr) + 4 Val-tRNA(Val) -> 338 H+ + 338 phosphate + 169 ADP + 169 GDP + 5 tRNA(Ala) + 2 tRNA(Arg) + 5 tRNA(Asn) + 9 tRNA(Asp) + 4 tRNA(Cys) + 6 tRNA(Gln) + 4 tRNA(Glu) + 4 tRNA(Gly) + 3 tRNA(His) + 3 tRNA(Ile) + 3 tRNA(Leu) + 7 tRNA(Lys) + 3 tRNA(Met) + 5 tRNA(Phe) + 4 tRNA(Pro) + 3 tRNA(Ser) + 3 tRNA(Thr) + 4 tRNA(Trp) + 3 tRNA(Tyr) + 4 tRNA(Val) + YLR038C_peptide in the cytoplasm. r_YLR038C_peptide_translation, no gene assigned.
- 418 H2O + 209 ATP + 209 GTP + 16 Ala-tRNA(Ala) + 4 Asn-tRNA(Asn) + 7 Asp-tRNA(Asp) + 2 Cys-tRNA(Cys) + 6 Gln-tRNA(Gln) + 6 Glu-tRNA(Glu) + 4 Gly-tRNA(Gly) + 5 Ile-tRNA(Ile) + 6 Leu-tRNA(Leu) + 10 Lys-tRNA(Lys) + 5 Met-tRNA(Met) + 6 Phe-tRNA(Phe) + 5 Pro-tRNA(Pro) + 4 Ser-tRNA(Ser) + 4 Thr-tRNA(Thr) + Trp-tRNA(Trp) + 3 Tyr-tRNA(Tyr) + 10 Val-tRNA(Val) -> 418 H+ + 418 phosphate + 209 ADP + 209 GDP + 16 tRNA(Ala) + 4 tRNA(Asn) + 7 tRNA(Asp) + 2 tRNA(Cys) + 6 tRNA(Gln) + 6 tRNA(Glu) + 4 tRNA(Gly) + 5 tRNA(Ile) + 6 tRNA(Leu) + 10 tRNA(Lys) + 5 tRNA(Met) + 6 tRNA(Phe) + 5 tRNA(Pro) + 4 tRNA(Ser) + 4 tRNA(Thr) + tRNA(Trp) + 3 tRNA(Tyr) + 10 tRNA(Val) + YLR043C_peptide in the cytoplasm. r_YLR043C_peptide_translation, no gene assigned.
- 2258 H2O + 1129 ATP + 1129 GTP + 54 Ala-tRNA(Ala) + 15 Arg-tRNA(Arg) + 29 Asn-tRNA(Asn) + 29 Asp-tRNA(Asp) + 4 Cys-tRNA(Cys) + 22 Gln-tRNA(Gln) + 30 Glu-tRNA(Glu) + 42 Gly-tRNA(Gly) + 12 His-tRNA(His) + 37 Ile-tRNA(Ile) + 54 Leu-tRNA(Leu) + 35 Lys-tRNA(Lys) + 14 Met-tRNA(Met) + 23 Phe-tRNA(Phe) + 26 Pro-tRNA(Pro) + 30 Ser-tRNA(Ser) + 44 Thr-tRNA(Thr) + 7 Trp-tRNA(Trp) + 17 Tyr-tRNA(Tyr) + 40 Val-tRNA(Val) -> 2258 H+ + 2258 phosphate + 1129 ADP + 1129 GDP + 54 tRNA(Ala) + 15 tRNA(Arg) + 29 tRNA(Asn) + 29 tRNA(Asp) + 4 tRNA(Cys) + 22 tRNA(Gln) + 30 tRNA(Glu) + 42 tRNA(Gly) + 12 tRNA(His) + 37 tRNA(Ile) + 54 tRNA(Leu) + 35 tRNA(Lys) + 14 tRNA(Met) + 23 tRNA(Phe) + 26 tRNA(Pro) + 30 tRNA(Ser) + 44 tRNA(Thr) + 7 tRNA(Trp) + 17 tRNA(Tyr) + 40 tRNA(Val) + YLR044C_peptide in the cytoplasm. r_YLR044C_peptide_translation, no gene assigned.
- 2750 H2O + 1375 ATP + 1375 GTP + 28 Ala-tRNA(Ala) + 41 Arg-tRNA(Arg) + 36 Asn-tRNA(Asn) + 30 Asp-tRNA(Asp) + 12 Cys-tRNA(Cys) + 16 Gln-tRNA(Gln) + 26 Glu-tRNA(Glu) + 33 Gly-tRNA(Gly) + 29 His-tRNA(His) + 59 Ile-tRNA(Ile) + 80 Leu-tRNA(Leu) + 33 Lys-tRNA(Lys) + 11 Met-tRNA(Met) + 41 Phe-tRNA(Phe) + 39 Pro-tRNA(Pro) + 55 Ser-tRNA(Ser) + 39 Thr-tRNA(Thr) + 11 Trp-tRNA(Trp) + 29 Tyr-tRNA(Tyr) + 39 Val-tRNA(Val) -> 2750 H+ + 2750 phosphate + 1375 ADP + 1375 GDP + 28 tRNA(Ala) + 41 tRNA(Arg) + 36 tRNA(Asn) + 30 tRNA(Asp) + 12 tRNA(Cys) + 16 tRNA(Gln) + 26 tRNA(Glu) + 33 tRNA(Gly) + 29 tRNA(His) + 59 tRNA(Ile) + 80 tRNA(Leu) + 33 tRNA(Lys) + 11 tRNA(Met) + 41 tRNA(Phe) + 39 tRNA(Pro) + 55 tRNA(Ser) + 39 tRNA(Thr) + 11 tRNA(Trp) + 29 tRNA(Tyr) + 39 tRNA(Val) + YLR047C_peptide in the cytoplasm. r_YLR047C_peptide_translation, no gene assigned.
- 1466 H2O + 733 ATP + 733 GTP + 18 Ala-tRNA(Ala) + 14 Arg-tRNA(Arg) + 20 Asn-tRNA(Asn) + 20 Asp-tRNA(Asp) + 4 Cys-tRNA(Cys) + 8 Gln-tRNA(Gln) + 14 Glu-tRNA(Glu) + 14 Gly-tRNA(Gly) + 18 His-tRNA(His) + 19 Ile-tRNA(Ile) + 44 Leu-tRNA(Leu) + 20 Lys-tRNA(Lys) + 10 Met-tRNA(Met) + 26 Phe-tRNA(Phe) + 17 Pro-tRNA(Pro) + 25 Ser-tRNA(Ser) + 18 Thr-tRNA(Thr) + 10 Trp-tRNA(Trp) + 20 Tyr-tRNA(Tyr) + 27 Val-tRNA(Val) -> 1466 H+ + 1466 phosphate + 733 ADP + 733 GDP + 18 tRNA(Ala) + 14 tRNA(Arg) + 20 tRNA(Asn) + 20 tRNA(Asp) + 4 tRNA(Cys) + 8 tRNA(Gln) + 14 tRNA(Glu) + 14 tRNA(Gly) + 18 tRNA(His) + 19 tRNA(Ile) + 44 tRNA(Leu) + 20 tRNA(Lys) + 10 tRNA(Met) + 26 tRNA(Phe) + 17 tRNA(Pro) + 25 tRNA(Ser) + 18 tRNA(Thr) + 10 tRNA(Trp) + 20 tRNA(Tyr) + 27 tRNA(Val) + YLR056W_peptide in the cytoplasm. r_YLR056W_peptide_translation, no gene assigned.
- 3402 H2O + 1701 ATP + 1701 GTP + 24 Ala-tRNA(Ala) + 36 Arg-tRNA(Arg) + 54 Asn-tRNA(Asn) + 61 Asp-tRNA(Asp) + 7 Cys-tRNA(Cys) + 34 Gln-tRNA(Gln) + 53 Glu-tRNA(Glu) + 44 Gly-tRNA(Gly) + 11 His-tRNA(His) + 64 Ile-tRNA(Ile) + 91 Leu-tRNA(Leu) + 63 Lys-tRNA(Lys) + 24 Met-tRNA(Met) + 44 Phe-tRNA(Phe) + 35 Pro-tRNA(Pro) + 81 Ser-tRNA(Ser) + 50 Thr-tRNA(Thr) + 9 Trp-tRNA(Trp) + 28 Tyr-tRNA(Tyr) + 37 Val-tRNA(Val) -> 3402 H+ + 3402 phosphate + 1701 ADP + 1701 GDP + 24 tRNA(Ala) + 36 tRNA(Arg) + 54 tRNA(Asn) + 61 tRNA(Asp) + 7 tRNA(Cys) + 34 tRNA(Gln) + 53 tRNA(Glu) + 44 tRNA(Gly) + 11 tRNA(His) + 64 tRNA(Ile) + 91 tRNA(Leu) + 63 tRNA(Lys) + 24 tRNA(Met) + 44 tRNA(Phe) + 35 tRNA(Pro) + 81 tRNA(Ser) + 50 tRNA(Thr) + 9 tRNA(Trp) + 28 tRNA(Tyr) + 37 tRNA(Val) + YLR057W_peptide in the cytoplasm. r_YLR057W_peptide_translation, no gene assigned.
- 1882 H2O + 941 ATP + 941 GTP + 39 Ala-tRNA(Ala) + 23 Arg-tRNA(Arg) + 20 Asn-tRNA(Asn) + 26 Asp-tRNA(Asp) + 5 Cys-tRNA(Cys) + 15 Gln-tRNA(Gln) + 29 Glu-tRNA(Glu) + 35 Gly-tRNA(Gly) + 16 His-tRNA(His) + 31 Ile-tRNA(Ile) + 37 Leu-tRNA(Leu) + 31 Lys-tRNA(Lys) + 12 Met-tRNA(Met) + 15 Phe-tRNA(Phe) + 24 Pro-tRNA(Pro) + 29 Ser-tRNA(Ser) + 26 Thr-tRNA(Thr) + 3 Trp-tRNA(Trp) + 23 Tyr-tRNA(Tyr) + 31 Val-tRNA(Val) -> 1882 H+ + 1882 phosphate + 941 ADP + 941 GDP + 39 tRNA(Ala) + 23 tRNA(Arg) + 20 tRNA(Asn) + 26 tRNA(Asp) + 5 tRNA(Cys) + 15 tRNA(Gln) + 29 tRNA(Glu) + 35 tRNA(Gly) + 16 tRNA(His) + 31 tRNA(Ile) + 37 tRNA(Leu) + 31 tRNA(Lys) + 12 tRNA(Met) + 15 tRNA(Phe) + 24 tRNA(Pro) + 29 tRNA(Ser) + 26 tRNA(Thr) + 3 tRNA(Trp) + 23 tRNA(Tyr) + 31 tRNA(Val) + YLR058C_peptide in the cytoplasm. r_YLR058C_peptide_translation, no gene assigned.
- 2386 H2O + 1193 ATP + 1193 GTP + 37 Ala-tRNA(Ala) + 25 Arg-tRNA(Arg) + 32 Asn-tRNA(Asn) + 40 Asp-tRNA(Asp) + 9 Cys-tRNA(Cys) + 18 Gln-tRNA(Gln) + 47 Glu-tRNA(Glu) + 28 Gly-tRNA(Gly) + 15 His-tRNA(His) + 43 Ile-tRNA(Ile) + 55 Leu-tRNA(Leu) + 46 Lys-tRNA(Lys) + 14 Met-tRNA(Met) + 29 Phe-tRNA(Phe) + 30 Pro-tRNA(Pro) + 38 Ser-tRNA(Ser) + 30 Thr-tRNA(Thr) + 4 Trp-tRNA(Trp) + 17 Tyr-tRNA(Tyr) + 39 Val-tRNA(Val) -> 2386 H+ + 2386 phosphate + 1193 ADP + 1193 GDP + 37 tRNA(Ala) + 25 tRNA(Arg) + 32 tRNA(Asn) + 40 tRNA(Asp) + 9 tRNA(Cys) + 18 tRNA(Gln) + 47 tRNA(Glu) + 28 tRNA(Gly) + 15 tRNA(His) + 43 tRNA(Ile) + 55 tRNA(Leu) + 46 tRNA(Lys) + 14 tRNA(Met) + 29 tRNA(Phe) + 30 tRNA(Pro) + 38 tRNA(Ser) + 30 tRNA(Thr) + 4 tRNA(Trp) + 17 tRNA(Tyr) + 39 tRNA(Val) + YLR060W_peptide in the cytoplasm. r_YLR060W_peptide_translation, no gene assigned.
- 1430 H2O + 715 ATP + 715 GTP + 26 Ala-tRNA(Ala) + 11 Arg-tRNA(Arg) + 11 Asn-tRNA(Asn) + 18 Asp-tRNA(Asp) + 7 Cys-tRNA(Cys) + 8 Gln-tRNA(Gln) + 26 Glu-tRNA(Glu) + 32 Gly-tRNA(Gly) + 9 His-tRNA(His) + 31 Ile-tRNA(Ile) + 25 Leu-tRNA(Leu) + 26 Lys-tRNA(Lys) + 6 Met-tRNA(Met) + 17 Phe-tRNA(Phe) + 20 Pro-tRNA(Pro) + 21 Ser-tRNA(Ser) + 21 Thr-tRNA(Thr) + 10 Tyr-tRNA(Tyr) + 32 Val-tRNA(Val) -> 1430 H+ + 1430 phosphate + 715 ADP + 715 GDP + 26 tRNA(Ala) + 11 tRNA(Arg) + 11 tRNA(Asn) + 18 tRNA(Asp) + 7 tRNA(Cys) + 8 tRNA(Gln) + 26 tRNA(Glu) + 32 tRNA(Gly) + 9 tRNA(His) + 31 tRNA(Ile) + 25 tRNA(Leu) + 26 tRNA(Lys) + 6 tRNA(Met) + 17 tRNA(Phe) + 20 tRNA(Pro) + 21 tRNA(Ser) + 21 tRNA(Thr) + 10 tRNA(Tyr) + 32 tRNA(Val) + YLR070C_peptide in the cytoplasm. r_YLR070C_peptide_translation, no gene assigned.
- 2302 H2O + 1151 ATP + 1151 GTP + 38 Ala-tRNA(Ala) + 15 Arg-tRNA(Arg) + 20 Asn-tRNA(Asn) + 16 Asp-tRNA(Asp) + 15 Cys-tRNA(Cys) + 19 Gln-tRNA(Gln) + 29 Glu-tRNA(Glu) + 52 Gly-tRNA(Gly) + 7 His-tRNA(His) + 40 Ile-tRNA(Ile) + 49 Leu-tRNA(Leu) + 30 Lys-tRNA(Lys) + 21 Met-tRNA(Met) + 38 Phe-tRNA(Phe) + 21 Pro-tRNA(Pro) + 51 Ser-tRNA(Ser) + 27 Thr-tRNA(Thr) + 14 Trp-tRNA(Trp) + 25 Tyr-tRNA(Tyr) + 48 Val-tRNA(Val) -> 2302 H+ + 2302 phosphate + 1151 ADP + 1151 GDP + 38 tRNA(Ala) + 15 tRNA(Arg) + 20 tRNA(Asn) + 16 tRNA(Asp) + 15 tRNA(Cys) + 19 tRNA(Gln) + 29 tRNA(Glu) + 52 tRNA(Gly) + 7 tRNA(His) + 40 tRNA(Ile) + 49 tRNA(Leu) + 30 tRNA(Lys) + 21 tRNA(Met) + 38 tRNA(Phe) + 21 tRNA(Pro) + 51 tRNA(Ser) + 27 tRNA(Thr) + 14 tRNA(Trp) + 25 tRNA(Tyr) + 48 tRNA(Val) + YLR081W_peptide in the cytoplasm. r_YLR081W_peptide_translation, no gene assigned.
- 2374 H2O + 1187 ATP + 1187 GTP + 38 Ala-tRNA(Ala) + 26 Arg-tRNA(Arg) + 26 Asn-tRNA(Asn) + 18 Asp-tRNA(Asp) + 6 Cys-tRNA(Cys) + 32 Gln-tRNA(Gln) + 48 Glu-tRNA(Glu) + 34 Gly-tRNA(Gly) + 18 His-tRNA(His) + 35 Ile-tRNA(Ile) + 60 Leu-tRNA(Leu) + 36 Lys-tRNA(Lys) + 11 Met-tRNA(Met) + 25 Phe-tRNA(Phe) + 34 Pro-tRNA(Pro) + 51 Ser-tRNA(Ser) + 35 Thr-tRNA(Thr) + 4 Trp-tRNA(Trp) + 21 Tyr-tRNA(Tyr) + 35 Val-tRNA(Val) -> 2374 H+ + 2374 phosphate + 1187 ADP + 1187 GDP + 38 tRNA(Ala) + 26 tRNA(Arg) + 26 tRNA(Asn) + 18 tRNA(Asp) + 6 tRNA(Cys) + 32 tRNA(Gln) + 48 tRNA(Glu) + 34 tRNA(Gly) + 18 tRNA(His) + 35 tRNA(Ile) + 60 tRNA(Leu) + 36 tRNA(Lys) + 11 tRNA(Met) + 25 tRNA(Phe) + 34 tRNA(Pro) + 51 tRNA(Ser) + 35 tRNA(Thr) + 4 tRNA(Trp) + 21 tRNA(Tyr) + 35 tRNA(Val) + YLR089C_peptide in the cytoplasm. r_YLR089C_peptide_translation, no gene assigned.
- 3578 H2O + 1789 ATP + 1789 GTP + 61 Ala-tRNA(Ala) + 32 Arg-tRNA(Arg) + 46 Asn-tRNA(Asn) + 49 Asp-tRNA(Asp) + 14 Cys-tRNA(Cys) + 21 Gln-tRNA(Gln) + 42 Glu-tRNA(Glu) + 53 Gly-tRNA(Gly) + 17 His-tRNA(His) + 63 Ile-tRNA(Ile) + 79 Leu-tRNA(Leu) + 52 Lys-tRNA(Lys) + 11 Met-tRNA(Met) + 45 Phe-tRNA(Phe) + 48 Pro-tRNA(Pro) + 81 Ser-tRNA(Ser) + 51 Thr-tRNA(Thr) + 17 Trp-tRNA(Trp) + 42 Tyr-tRNA(Tyr) + 70 Val-tRNA(Val) -> 3578 H+ + 3578 phosphate + 1789 ADP + 1789 GDP + 61 tRNA(Ala) + 32 tRNA(Arg) + 46 tRNA(Asn) + 49 tRNA(Asp) + 14 tRNA(Cys) + 21 tRNA(Gln) + 42 tRNA(Glu) + 53 tRNA(Gly) + 17 tRNA(His) + 63 tRNA(Ile) + 79 tRNA(Leu) + 52 tRNA(Lys) + 11 tRNA(Met) + 45 tRNA(Phe) + 48 tRNA(Pro) + 81 tRNA(Ser) + 51 tRNA(Thr) + 17 tRNA(Trp) + 42 tRNA(Tyr) + 70 tRNA(Val) + YLR092W_peptide in the cytoplasm. r_YLR092W_peptide_translation, no gene assigned.
- 1582 H2O + 791 ATP + 791 GTP + 24 Ala-tRNA(Ala) + 14 Arg-tRNA(Arg) + 26 Asn-tRNA(Asn) + 19 Asp-tRNA(Asp) + 5 Cys-tRNA(Cys) + 14 Gln-tRNA(Gln) + 18 Glu-tRNA(Glu) + 16 Gly-tRNA(Gly) + 13 His-tRNA(His) + 25 Ile-tRNA(Ile) + 30 Leu-tRNA(Leu) + 34 Lys-tRNA(Lys) + 10 Met-tRNA(Met) + 19 Phe-tRNA(Phe) + 21 Pro-tRNA(Pro) + 28 Ser-tRNA(Ser) + 27 Thr-tRNA(Thr) + 7 Trp-tRNA(Trp) + 19 Tyr-tRNA(Tyr) + 26 Val-tRNA(Val) -> 1582 H+ + 1582 phosphate + 791 ADP + 791 GDP + 24 tRNA(Ala) + 14 tRNA(Arg) + 26 tRNA(Asn) + 19 tRNA(Asp) + 5 tRNA(Cys) + 14 tRNA(Gln) + 18 tRNA(Glu) + 16 tRNA(Gly) + 13 tRNA(His) + 25 tRNA(Ile) + 30 tRNA(Leu) + 34 tRNA(Lys) + 10 tRNA(Met) + 19 tRNA(Phe) + 21 tRNA(Pro) + 28 tRNA(Ser) + 27 tRNA(Thr) + 7 tRNA(Trp) + 19 tRNA(Tyr) + 26 tRNA(Val) + YLR099C_peptide in the cytoplasm. r_YLR099C_peptide_translation, no gene assigned.
- 1394 H2O + 697 ATP + 697 GTP + 18 Ala-tRNA(Ala) + 13 Arg-tRNA(Arg) + 23 Asn-tRNA(Asn) + 22 Asp-tRNA(Asp) + Cys-tRNA(Cys) + 12 Gln-tRNA(Gln) + 15 Glu-tRNA(Glu) + 19 Gly-tRNA(Gly) + 3 His-tRNA(His) + 28 Ile-tRNA(Ile) + 34 Leu-tRNA(Leu) + 26 Lys-tRNA(Lys) + 8 Met-tRNA(Met) + 18 Phe-tRNA(Phe) + 13 Pro-tRNA(Pro) + 19 Ser-tRNA(Ser) + 22 Thr-tRNA(Thr) + 4 Trp-tRNA(Trp) + 22 Tyr-tRNA(Tyr) + 28 Val-tRNA(Val) -> 1394 H+ + 1394 phosphate + 697 ADP + 697 GDP + 18 tRNA(Ala) + 13 tRNA(Arg) + 23 tRNA(Asn) + 22 tRNA(Asp) + tRNA(Cys) + 12 tRNA(Gln) + 15 tRNA(Glu) + 19 tRNA(Gly) + 3 tRNA(His) + 28 tRNA(Ile) + 34 tRNA(Leu) + 26 tRNA(Lys) + 8 tRNA(Met) + 18 tRNA(Phe) + 13 tRNA(Pro) + 19 tRNA(Ser) + 22 tRNA(Thr) + 4 tRNA(Trp) + 22 tRNA(Tyr) + 28 tRNA(Val) + YLR100W_peptide in the cytoplasm. r_YLR100W_peptide_translation, no gene assigned.
- 710 H2O + 355 ATP + 355 GTP + 16 Ala-tRNA(Ala) + Arg-tRNA(Arg) + 7 Asn-tRNA(Asn) + 11 Asp-tRNA(Asp) + 3 Cys-tRNA(Cys) + 5 Gln-tRNA(Gln) + 10 Glu-tRNA(Glu) + 11 Gly-tRNA(Gly) + 3 His-tRNA(His) + 11 Ile-tRNA(Ile) + 8 Leu-tRNA(Leu) + 14 Lys-tRNA(Lys) + 4 Met-tRNA(Met) + 7 Phe-tRNA(Phe) + 8 Pro-tRNA(Pro) + 16 Ser-tRNA(Ser) + 12 Thr-tRNA(Thr) + 4 Trp-tRNA(Trp) + 6 Tyr-tRNA(Tyr) + 20 Val-tRNA(Val) -> 710 H+ + 710 phosphate + 355 ADP + 355 GDP + 16 tRNA(Ala) + tRNA(Arg) + 7 tRNA(Asn) + 11 tRNA(Asp) + 3 tRNA(Cys) + 5 tRNA(Gln) + 10 tRNA(Glu) + 11 tRNA(Gly) + 3 tRNA(His) + 11 tRNA(Ile) + 8 tRNA(Leu) + 14 tRNA(Lys) + 4 tRNA(Met) + 7 tRNA(Phe) + 8 tRNA(Pro) + 16 tRNA(Ser) + 12 tRNA(Thr) + 4 tRNA(Trp) + 6 tRNA(Tyr) + 20 tRNA(Val) + YLR109W_peptide in the cytoplasm. r_YLR109W_peptide_translation, no gene assigned.
- 1694 H2O + 847 ATP + 847 GTP + 35 Ala-tRNA(Ala) + 11 Arg-tRNA(Arg) + 17 Asn-tRNA(Asn) + 19 Asp-tRNA(Asp) + 6 Cys-tRNA(Cys) + 8 Gln-tRNA(Gln) + 27 Glu-tRNA(Glu) + 35 Gly-tRNA(Gly) + 15 His-tRNA(His) + 31 Ile-tRNA(Ile) + 44 Leu-tRNA(Leu) + 14 Lys-tRNA(Lys) + 11 Met-tRNA(Met) + 28 Phe-tRNA(Phe) + 17 Pro-tRNA(Pro) + 34 Ser-tRNA(Ser) + 23 Thr-tRNA(Thr) + 6 Trp-tRNA(Trp) + 14 Tyr-tRNA(Tyr) + 28 Val-tRNA(Val) -> 1694 H+ + 1694 phosphate + 847 ADP + 847 GDP + 35 tRNA(Ala) + 11 tRNA(Arg) + 17 tRNA(Asn) + 19 tRNA(Asp) + 6 tRNA(Cys) + 8 tRNA(Gln) + 27 tRNA(Glu) + 35 tRNA(Gly) + 15 tRNA(His) + 31 tRNA(Ile) + 44 tRNA(Leu) + 14 tRNA(Lys) + 11 tRNA(Met) + 28 tRNA(Phe) + 17 tRNA(Pro) + 34 tRNA(Ser) + 23 tRNA(Thr) + 6 tRNA(Trp) + 14 tRNA(Tyr) + 28 tRNA(Val) + YLR130C_peptide in the cytoplasm. r_YLR130C_peptide_translation, no gene assigned.
- 2334 H2O + 1167 ATP + 1167 GTP + 31 Ala-tRNA(Ala) + 30 Arg-tRNA(Arg) + 35 Asn-tRNA(Asn) + 38 Asp-tRNA(Asp) + 6 Cys-tRNA(Cys) + 30 Gln-tRNA(Gln) + 40 Glu-tRNA(Glu) + 27 Gly-tRNA(Gly) + 8 His-tRNA(His) + 44 Ile-tRNA(Ile) + 51 Leu-tRNA(Leu) + 37 Lys-tRNA(Lys) + 9 Met-tRNA(Met) + 18 Phe-tRNA(Phe) + 26 Pro-tRNA(Pro) + 61 Ser-tRNA(Ser) + 24 Thr-tRNA(Thr) + 12 Trp-tRNA(Trp) + 24 Tyr-tRNA(Tyr) + 32 Val-tRNA(Val) -> 2334 H+ + 2334 phosphate + 1167 ADP + 1167 GDP + 31 tRNA(Ala) + 30 tRNA(Arg) + 35 tRNA(Asn) + 38 tRNA(Asp) + 6 tRNA(Cys) + 30 tRNA(Gln) + 40 tRNA(Glu) + 27 tRNA(Gly) + 8 tRNA(His) + 44 tRNA(Ile) + 51 tRNA(Leu) + 37 tRNA(Lys) + 9 tRNA(Met) + 18 tRNA(Phe) + 26 tRNA(Pro) + 61 tRNA(Ser) + 24 tRNA(Thr) + 12 tRNA(Trp) + 24 tRNA(Tyr) + 32 tRNA(Val) + YLR133W_peptide in the cytoplasm. r_YLR133W_peptide_translation, no gene assigned.
- 2258 H2O + 1129 ATP + 1129 GTP + 52 Ala-tRNA(Ala) + 19 Arg-tRNA(Arg) + 29 Asn-tRNA(Asn) + 28 Asp-tRNA(Asp) + 4 Cys-tRNA(Cys) + 20 Gln-tRNA(Gln) + 32 Glu-tRNA(Glu) + 40 Gly-tRNA(Gly) + 14 His-tRNA(His) + 37 Ile-tRNA(Ile) + 55 Leu-tRNA(Leu) + 33 Lys-tRNA(Lys) + 15 Met-tRNA(Met) + 21 Phe-tRNA(Phe) + 27 Pro-tRNA(Pro) + 27 Ser-tRNA(Ser) + 42 Thr-tRNA(Thr) + 7 Trp-tRNA(Trp) + 18 Tyr-tRNA(Tyr) + 44 Val-tRNA(Val) -> 2258 H+ + 2258 phosphate + 1129 ADP + 1129 GDP + 52 tRNA(Ala) + 19 tRNA(Arg) + 29 tRNA(Asn) + 28 tRNA(Asp) + 4 tRNA(Cys) + 20 tRNA(Gln) + 32 tRNA(Glu) + 40 tRNA(Gly) + 14 tRNA(His) + 37 tRNA(Ile) + 55 tRNA(Leu) + 33 tRNA(Lys) + 15 tRNA(Met) + 21 tRNA(Phe) + 27 tRNA(Pro) + 27 tRNA(Ser) + 42 tRNA(Thr) + 7 tRNA(Trp) + 18 tRNA(Tyr) + 44 tRNA(Val) + YLR134W_peptide in the cytoplasm. r_YLR134W_peptide_translation, no gene assigned.
- 3946 H2O + 1973 ATP + 1973 GTP + 63 Ala-tRNA(Ala) + 58 Arg-tRNA(Arg) + 49 Asn-tRNA(Asn) + 56 Asp-tRNA(Asp) + 12 Cys-tRNA(Cys) + 21 Gln-tRNA(Gln) + 82 Glu-tRNA(Glu) + 78 Gly-tRNA(Gly) + 14 His-tRNA(His) + 69 Ile-tRNA(Ile) + 92 Leu-tRNA(Leu) + 57 Lys-tRNA(Lys) + 24 Met-tRNA(Met) + 38 Phe-tRNA(Phe) + 43 Pro-tRNA(Pro) + 86 Ser-tRNA(Ser) + 52 Thr-tRNA(Thr) + 15 Trp-tRNA(Trp) + 22 Tyr-tRNA(Tyr) + 55 Val-tRNA(Val) -> 3946 H+ + 3946 phosphate + 1973 ADP + 1973 GDP + 63 tRNA(Ala) + 58 tRNA(Arg) + 49 tRNA(Asn) + 56 tRNA(Asp) + 12 tRNA(Cys) + 21 tRNA(Gln) + 82 tRNA(Glu) + 78 tRNA(Gly) + 14 tRNA(His) + 69 tRNA(Ile) + 92 tRNA(Leu) + 57 tRNA(Lys) + 24 tRNA(Met) + 38 tRNA(Phe) + 43 tRNA(Pro) + 86 tRNA(Ser) + 52 tRNA(Thr) + 15 tRNA(Trp) + 22 tRNA(Tyr) + 55 tRNA(Val) + YLR138W_peptide in the cytoplasm. r_YLR138W_peptide_translation, no gene assigned.
- 1910 H2O + 955 ATP + 955 GTP + 24 Ala-tRNA(Ala) + 15 Arg-tRNA(Arg) + 37 Asn-tRNA(Asn) + 19 Asp-tRNA(Asp) + 5 Cys-tRNA(Cys) + 20 Gln-tRNA(Gln) + 24 Glu-tRNA(Glu) + 27 Gly-tRNA(Gly) + 9 His-tRNA(His) + 43 Ile-tRNA(Ile) + 54 Leu-tRNA(Leu) + 37 Lys-tRNA(Lys) + 9 Met-tRNA(Met) + 17 Phe-tRNA(Phe) + 25 Pro-tRNA(Pro) + 40 Ser-tRNA(Ser) + 24 Thr-tRNA(Thr) + 3 Trp-tRNA(Trp) + 19 Tyr-tRNA(Tyr) + 26 Val-tRNA(Val) -> 1910 H+ + 1910 phosphate + 955 ADP + 955 GDP + 24 tRNA(Ala) + 15 tRNA(Arg) + 37 tRNA(Asn) + 19 tRNA(Asp) + 5 tRNA(Cys) + 20 tRNA(Gln) + 24 tRNA(Glu) + 27 tRNA(Gly) + 9 tRNA(His) + 43 tRNA(Ile) + 54 tRNA(Leu) + 37 tRNA(Lys) + 9 tRNA(Met) + 17 tRNA(Phe) + 25 tRNA(Pro) + 40 tRNA(Ser) + 24 tRNA(Thr) + 3 tRNA(Trp) + 19 tRNA(Tyr) + 26 tRNA(Val) + YLR142W_peptide in the cytoplasm. r_YLR142W_peptide_translation, no gene assigned.
- 2746 H2O + 1373 ATP + 1373 GTP + 25 Ala-tRNA(Ala) + 26 Arg-tRNA(Arg) + 48 Asn-tRNA(Asn) + 42 Asp-tRNA(Asp) + 15 Cys-tRNA(Cys) + 34 Gln-tRNA(Gln) + 48 Glu-tRNA(Glu) + 39 Gly-tRNA(Gly) + 20 His-tRNA(His) + 46 Ile-tRNA(Ile) + 74 Leu-tRNA(Leu) + 45 Lys-tRNA(Lys) + 16 Met-tRNA(Met) + 30 Phe-tRNA(Phe) + 24 Pro-tRNA(Pro) + 51 Ser-tRNA(Ser) + 31 Thr-tRNA(Thr) + 6 Trp-tRNA(Trp) + 22 Tyr-tRNA(Tyr) + 44 Val-tRNA(Val) -> 2746 H+ + 2746 phosphate + 1373 ADP + 1373 GDP + 25 tRNA(Ala) + 26 tRNA(Arg) + 48 tRNA(Asn) + 42 tRNA(Asp) + 15 tRNA(Cys) + 34 tRNA(Gln) + 48 tRNA(Glu) + 39 tRNA(Gly) + 20 tRNA(His) + 46 tRNA(Ile) + 74 tRNA(Leu) + 45 tRNA(Lys) + 16 tRNA(Met) + 30 tRNA(Phe) + 24 tRNA(Pro) + 51 tRNA(Ser) + 31 tRNA(Thr) + 6 tRNA(Trp) + 22 tRNA(Tyr) + 44 tRNA(Val) + YLR143W_peptide in the cytoplasm. r_YLR143W_peptide_translation, no gene assigned.
- 1206 H2O + 603 ATP + 603 GTP + 15 Ala-tRNA(Ala) + 9 Arg-tRNA(Arg) + 18 Asn-tRNA(Asn) + 21 Asp-tRNA(Asp) + 5 Cys-tRNA(Cys) + 13 Gln-tRNA(Gln) + 20 Glu-tRNA(Glu) + 17 Gly-tRNA(Gly) + 7 His-tRNA(His) + 23 Ile-tRNA(Ile) + 25 Leu-tRNA(Leu) + 19 Lys-tRNA(Lys) + 8 Met-tRNA(Met) + 19 Phe-tRNA(Phe) + 13 Pro-tRNA(Pro) + 20 Ser-tRNA(Ser) + 14 Thr-tRNA(Thr) + 3 Trp-tRNA(Trp) + 11 Tyr-tRNA(Tyr) + 21 Val-tRNA(Val) -> 1206 H+ + 1206 phosphate + 603 ADP + 603 GDP + 15 tRNA(Ala) + 9 tRNA(Arg) + 18 tRNA(Asn) + 21 tRNA(Asp) + 5 tRNA(Cys) + 13 tRNA(Gln) + 20 tRNA(Glu) + 17 tRNA(Gly) + 7 tRNA(His) + 23 tRNA(Ile) + 25 tRNA(Leu) + 19 tRNA(Lys) + 8 tRNA(Met) + 19 tRNA(Phe) + 13 tRNA(Pro) + 20 tRNA(Ser) + 14 tRNA(Thr) + 3 tRNA(Trp) + 11 tRNA(Tyr) + 21 tRNA(Val) + YLR146C_peptide in the cytoplasm. r_YLR146C_peptide_translation, no gene assigned.
- 1366 H2O + 683 ATP + 683 GTP + 8 Ala-tRNA(Ala) + 19 Arg-tRNA(Arg) + 14 Asn-tRNA(Asn) + 22 Asp-tRNA(Asp) + 5 Cys-tRNA(Cys) + 7 Gln-tRNA(Gln) + 28 Glu-tRNA(Glu) + 23 Gly-tRNA(Gly) + 11 His-tRNA(His) + 20 Ile-tRNA(Ile) + 41 Leu-tRNA(Leu) + 26 Lys-tRNA(Lys) + 14 Met-tRNA(Met) + 18 Phe-tRNA(Phe) + 14 Pro-tRNA(Pro) + 24 Ser-tRNA(Ser) + 9 Thr-tRNA(Thr) + 7 Trp-tRNA(Trp) + 14 Tyr-tRNA(Tyr) + 17 Val-tRNA(Val) -> 1366 H+ + 1366 phosphate + 683 ADP + 683 GDP + 8 tRNA(Ala) + 19 tRNA(Arg) + 14 tRNA(Asn) + 22 tRNA(Asp) + 5 tRNA(Cys) + 7 tRNA(Gln) + 28 tRNA(Glu) + 23 tRNA(Gly) + 11 tRNA(His) + 20 tRNA(Ile) + 41 tRNA(Leu) + 26 tRNA(Lys) + 14 tRNA(Met) + 18 tRNA(Phe) + 14 tRNA(Pro) + 24 tRNA(Ser) + 9 tRNA(Thr) + 7 tRNA(Trp) + 14 tRNA(Tyr) + 17 tRNA(Val) + YLR151C_peptide in the cytoplasm. r_YLR151C_peptide_translation, no gene assigned.
- 2738 H2O + 1369 ATP + 1369 GTP + 56 Ala-tRNA(Ala) + 31 Arg-tRNA(Arg) + 27 Asn-tRNA(Asn) + 40 Asp-tRNA(Asp) + 6 Cys-tRNA(Cys) + 18 Gln-tRNA(Gln) + 40 Glu-tRNA(Glu) + 58 Gly-tRNA(Gly) + 22 His-tRNA(His) + 42 Ile-tRNA(Ile) + 49 Leu-tRNA(Leu) + 40 Lys-tRNA(Lys) + 12 Met-tRNA(Met) + 20 Phe-tRNA(Phe) + 36 Pro-tRNA(Pro) + 41 Ser-tRNA(Ser) + 42 Thr-tRNA(Thr) + 13 Trp-tRNA(Trp) + 31 Tyr-tRNA(Tyr) + 60 Val-tRNA(Val) -> 2738 H+ + 2738 phosphate + 1369 ADP + 1369 GDP + 56 tRNA(Ala) + 31 tRNA(Arg) + 27 tRNA(Asn) + 40 tRNA(Asp) + 6 tRNA(Cys) + 18 tRNA(Gln) + 40 tRNA(Glu) + 58 tRNA(Gly) + 22 tRNA(His) + 42 tRNA(Ile) + 49 tRNA(Leu) + 40 tRNA(Lys) + 12 tRNA(Met) + 20 tRNA(Phe) + 36 tRNA(Pro) + 41 tRNA(Ser) + 42 tRNA(Thr) + 13 tRNA(Trp) + 31 tRNA(Tyr) + 60 tRNA(Val) + YLR153C_peptide in the cytoplasm. r_YLR153C_peptide_translation, no gene assigned.
- 1454 H2O + 727 ATP + 727 GTP + 32 Ala-tRNA(Ala) + 10 Arg-tRNA(Arg) + 18 Asn-tRNA(Asn) + 19 Asp-tRNA(Asp) + 2 Cys-tRNA(Cys) + 9 Gln-tRNA(Gln) + 18 Glu-tRNA(Glu) + 35 Gly-tRNA(Gly) + 4 His-tRNA(His) + 24 Ile-tRNA(Ile) + 36 Leu-tRNA(Leu) + 13 Lys-tRNA(Lys) + 9 Met-tRNA(Met) + 11 Phe-tRNA(Phe) + 18 Pro-tRNA(Pro) + 37 Ser-tRNA(Ser) + 25 Thr-tRNA(Thr) + 3 Trp-tRNA(Trp) + 19 Tyr-tRNA(Tyr) + 21 Val-tRNA(Val) -> 1454 H+ + 1454 phosphate + 727 ADP + 727 GDP + 32 tRNA(Ala) + 10 tRNA(Arg) + 18 tRNA(Asn) + 19 tRNA(Asp) + 2 tRNA(Cys) + 9 tRNA(Gln) + 18 tRNA(Glu) + 35 tRNA(Gly) + 4 tRNA(His) + 24 tRNA(Ile) + 36 tRNA(Leu) + 13 tRNA(Lys) + 9 tRNA(Met) + 11 tRNA(Phe) + 18 tRNA(Pro) + 37 tRNA(Ser) + 25 tRNA(Thr) + 3 tRNA(Trp) + 19 tRNA(Tyr) + 21 tRNA(Val) + YLR155C_peptide in the cytoplasm. r_YLR155C_peptide_translation, no gene assigned.
- 1454 H2O + 727 ATP + 727 GTP + 32 Ala-tRNA(Ala) + 10 Arg-tRNA(Arg) + 18 Asn-tRNA(Asn) + 19 Asp-tRNA(Asp) + 2 Cys-tRNA(Cys) + 9 Gln-tRNA(Gln) + 18 Glu-tRNA(Glu) + 35 Gly-tRNA(Gly) + 4 His-tRNA(His) + 24 Ile-tRNA(Ile) + 36 Leu-tRNA(Leu) + 13 Lys-tRNA(Lys) + 9 Met-tRNA(Met) + 11 Phe-tRNA(Phe) + 18 Pro-tRNA(Pro) + 37 Ser-tRNA(Ser) + 25 Thr-tRNA(Thr) + 3 Trp-tRNA(Trp) + 19 Tyr-tRNA(Tyr) + 21 Val-tRNA(Val) -> 1454 H+ + 1454 phosphate + 727 ADP + 727 GDP + 32 tRNA(Ala) + 10 tRNA(Arg) + 18 tRNA(Asn) + 19 tRNA(Asp) + 2 tRNA(Cys) + 9 tRNA(Gln) + 18 tRNA(Glu) + 35 tRNA(Gly) + 4 tRNA(His) + 24 tRNA(Ile) + 36 tRNA(Leu) + 13 tRNA(Lys) + 9 tRNA(Met) + 11 tRNA(Phe) + 18 tRNA(Pro) + 37 tRNA(Ser) + 25 tRNA(Thr) + 3 tRNA(Trp) + 19 tRNA(Tyr) + 21 tRNA(Val) + YLR157C_peptide in the cytoplasm. r_YLR157C_peptide_translation, no gene assigned.
- 1454 H2O + 727 ATP + 727 GTP + 32 Ala-tRNA(Ala) + 10 Arg-tRNA(Arg) + 18 Asn-tRNA(Asn) + 19 Asp-tRNA(Asp) + 2 Cys-tRNA(Cys) + 9 Gln-tRNA(Gln) + 18 Glu-tRNA(Glu) + 35 Gly-tRNA(Gly) + 4 His-tRNA(His) + 24 Ile-tRNA(Ile) + 36 Leu-tRNA(Leu) + 13 Lys-tRNA(Lys) + 9 Met-tRNA(Met) + 11 Phe-tRNA(Phe) + 18 Pro-tRNA(Pro) + 37 Ser-tRNA(Ser) + 25 Thr-tRNA(Thr) + 3 Trp-tRNA(Trp) + 19 Tyr-tRNA(Tyr) + 21 Val-tRNA(Val) -> 1454 H+ + 1454 phosphate + 727 ADP + 727 GDP + 32 tRNA(Ala) + 10 tRNA(Arg) + 18 tRNA(Asn) + 19 tRNA(Asp) + 2 tRNA(Cys) + 9 tRNA(Gln) + 18 tRNA(Glu) + 35 tRNA(Gly) + 4 tRNA(His) + 24 tRNA(Ile) + 36 tRNA(Leu) + 13 tRNA(Lys) + 9 tRNA(Met) + 11 tRNA(Phe) + 18 tRNA(Pro) + 37 tRNA(Ser) + 25 tRNA(Thr) + 3 tRNA(Trp) + 19 tRNA(Tyr) + 21 tRNA(Val) + YLR158C_peptide in the cytoplasm. r_YLR158C_peptide_translation, no gene assigned.
- 1454 H2O + 727 ATP + 727 GTP + 32 Ala-tRNA(Ala) + 10 Arg-tRNA(Arg) + 18 Asn-tRNA(Asn) + 19 Asp-tRNA(Asp) + 2 Cys-tRNA(Cys) + 9 Gln-tRNA(Gln) + 18 Glu-tRNA(Glu) + 35 Gly-tRNA(Gly) + 4 His-tRNA(His) + 24 Ile-tRNA(Ile) + 36 Leu-tRNA(Leu) + 13 Lys-tRNA(Lys) + 9 Met-tRNA(Met) + 11 Phe-tRNA(Phe) + 18 Pro-tRNA(Pro) + 37 Ser-tRNA(Ser) + 25 Thr-tRNA(Thr) + 3 Trp-tRNA(Trp) + 19 Tyr-tRNA(Tyr) + 21 Val-tRNA(Val) -> 1454 H+ + 1454 phosphate + 727 ADP + 727 GDP + 32 tRNA(Ala) + 10 tRNA(Arg) + 18 tRNA(Asn) + 19 tRNA(Asp) + 2 tRNA(Cys) + 9 tRNA(Gln) + 18 tRNA(Glu) + 35 tRNA(Gly) + 4 tRNA(His) + 24 tRNA(Ile) + 36 tRNA(Leu) + 13 tRNA(Lys) + 9 tRNA(Met) + 11 tRNA(Phe) + 18 tRNA(Pro) + 37 tRNA(Ser) + 25 tRNA(Thr) + 3 tRNA(Trp) + 19 tRNA(Tyr) + 21 tRNA(Val) + YLR160C_peptide in the cytoplasm. r_YLR160C_peptide_translation, no gene assigned.
- 678 H2O + 339 ATP + 339 GTP + 9 Ala-tRNA(Ala) + 7 Arg-tRNA(Arg) + 2 Asn-tRNA(Asn) + 4 Asp-tRNA(Asp) + 3 Cys-tRNA(Cys) + 5 Gln-tRNA(Gln) + 6 Glu-tRNA(Glu) + 12 Gly-tRNA(Gly) + 6 His-tRNA(His) + 13 Ile-tRNA(Ile) + 20 Leu-tRNA(Leu) + 10 Lys-tRNA(Lys) + 4 Met-tRNA(Met) + 9 Phe-tRNA(Phe) + 11 Pro-tRNA(Pro) + 20 Ser-tRNA(Ser) + 9 Thr-tRNA(Thr) + 2 Trp-tRNA(Trp) + 7 Tyr-tRNA(Tyr) + 10 Val-tRNA(Val) -> 678 H+ + 678 phosphate + 339 ADP + 339 GDP + 9 tRNA(Ala) + 7 tRNA(Arg) + 2 tRNA(Asn) + 4 tRNA(Asp) + 3 tRNA(Cys) + 5 tRNA(Gln) + 6 tRNA(Glu) + 12 tRNA(Gly) + 6 tRNA(His) + 13 tRNA(Ile) + 20 tRNA(Leu) + 10 tRNA(Lys) + 4 tRNA(Met) + 9 tRNA(Phe) + 11 tRNA(Pro) + 20 tRNA(Ser) + 9 tRNA(Thr) + 2 tRNA(Trp) + 7 tRNA(Tyr) + 10 tRNA(Val) + YLR164W_peptide in the cytoplasm. r_YLR164W_peptide_translation, no gene assigned.
- 1206 H2O + 603 ATP + 603 GTP + 22 Ala-tRNA(Ala) + 13 Arg-tRNA(Arg) + 10 Asn-tRNA(Asn) + 19 Asp-tRNA(Asp) + 5 Cys-tRNA(Cys) + 10 Gln-tRNA(Gln) + 29 Glu-tRNA(Glu) + 18 Gly-tRNA(Gly) + 6 His-tRNA(His) + 20 Ile-tRNA(Ile) + 32 Leu-tRNA(Leu) + 18 Lys-tRNA(Lys) + 7 Met-tRNA(Met) + 9 Phe-tRNA(Phe) + 11 Pro-tRNA(Pro) + 22 Ser-tRNA(Ser) + 14 Thr-tRNA(Thr) + 4 Trp-tRNA(Trp) + 14 Tyr-tRNA(Tyr) + 18 Val-tRNA(Val) -> 1206 H+ + 1206 phosphate + 603 ADP + 603 GDP + 22 tRNA(Ala) + 13 tRNA(Arg) + 10 tRNA(Asn) + 19 tRNA(Asp) + 5 tRNA(Cys) + 10 tRNA(Gln) + 29 tRNA(Glu) + 18 tRNA(Gly) + 6 tRNA(His) + 20 tRNA(Ile) + 32 tRNA(Leu) + 18 tRNA(Lys) + 7 tRNA(Met) + 9 tRNA(Phe) + 11 tRNA(Pro) + 22 tRNA(Ser) + 14 tRNA(Thr) + 4 tRNA(Trp) + 14 tRNA(Tyr) + 18 tRNA(Val) + YLR172C_peptide in the cytoplasm. r_YLR172C_peptide_translation, no gene assigned.
- 1654 H2O + 827 ATP + 827 GTP + 28 Ala-tRNA(Ala) + 19 Arg-tRNA(Arg) + 10 Asn-tRNA(Asn) + 29 Asp-tRNA(Asp) + Cys-tRNA(Cys) + 13 Gln-tRNA(Gln) + 31 Glu-tRNA(Glu) + 28 Gly-tRNA(Gly) + 9 His-tRNA(His) + 33 Ile-tRNA(Ile) + 30 Leu-tRNA(Leu) + 34 Lys-tRNA(Lys) + 13 Met-tRNA(Met) + 16 Phe-tRNA(Phe) + 14 Pro-tRNA(Pro) + 22 Ser-tRNA(Ser) + 31 Thr-tRNA(Thr) + 5 Trp-tRNA(Trp) + 17 Tyr-tRNA(Tyr) + 30 Val-tRNA(Val) -> 1654 H+ + 1654 phosphate + 827 ADP + 827 GDP + 28 tRNA(Ala) + 19 tRNA(Arg) + 10 tRNA(Asn) + 29 tRNA(Asp) + tRNA(Cys) + 13 tRNA(Gln) + 31 tRNA(Glu) + 28 tRNA(Gly) + 9 tRNA(His) + 33 tRNA(Ile) + 30 tRNA(Leu) + 34 tRNA(Lys) + 13 tRNA(Met) + 16 tRNA(Phe) + 14 tRNA(Pro) + 22 tRNA(Ser) + 31 tRNA(Thr) + 5 tRNA(Trp) + 17 tRNA(Tyr) + 30 tRNA(Val) + YLR174W_peptide in the cytoplasm. r_YLR174W_peptide_translation, no gene assigned.
- 1534 H2O + 767 ATP + 767 GTP + 37 Ala-tRNA(Ala) + 15 Arg-tRNA(Arg) + 5 Asn-tRNA(Asn) + 34 Asp-tRNA(Asp) + 5 Cys-tRNA(Cys) + 16 Gln-tRNA(Gln) + 23 Glu-tRNA(Glu) + 32 Gly-tRNA(Gly) + 8 His-tRNA(His) + 28 Ile-tRNA(Ile) + 27 Leu-tRNA(Leu) + 27 Lys-tRNA(Lys) + 8 Met-tRNA(Met) + 12 Phe-tRNA(Phe) + 16 Pro-tRNA(Pro) + 21 Ser-tRNA(Ser) + 25 Thr-tRNA(Thr) + 4 Trp-tRNA(Trp) + 14 Tyr-tRNA(Tyr) + 26 Val-tRNA(Val) -> 1534 H+ + 1534 phosphate + 767 ADP + 767 GDP + 37 tRNA(Ala) + 15 tRNA(Arg) + 5 tRNA(Asn) + 34 tRNA(Asp) + 5 tRNA(Cys) + 16 tRNA(Gln) + 23 tRNA(Glu) + 32 tRNA(Gly) + 8 tRNA(His) + 28 tRNA(Ile) + 27 tRNA(Leu) + 27 tRNA(Lys) + 8 tRNA(Met) + 12 tRNA(Phe) + 16 tRNA(Pro) + 21 tRNA(Ser) + 25 tRNA(Thr) + 4 tRNA(Trp) + 14 tRNA(Tyr) + 26 tRNA(Val) + YLR180W_peptide in the cytoplasm. r_YLR180W_peptide_translation, no gene assigned.
- 4798 H2O + 2399 ATP + 2399 GTP + 72 Ala-tRNA(Ala) + 55 Arg-tRNA(Arg) + 68 Asn-tRNA(Asn) + 65 Asp-tRNA(Asp) + 6 Cys-tRNA(Cys) + 39 Gln-tRNA(Gln) + 90 Glu-tRNA(Glu) + 60 Gly-tRNA(Gly) + 26 His-tRNA(His) + 73 Ile-tRNA(Ile) + 99 Leu-tRNA(Leu) + 99 Lys-tRNA(Lys) + 24 Met-tRNA(Met) + 64 Phe-tRNA(Phe) + 54 Pro-tRNA(Pro) + 109 Ser-tRNA(Ser) + 66 Thr-tRNA(Thr) + 17 Trp-tRNA(Trp) + 39 Tyr-tRNA(Tyr) + 74 Val-tRNA(Val) -> 4798 H+ + 4798 phosphate + 2399 ADP + 2399 GDP + 72 tRNA(Ala) + 55 tRNA(Arg) + 68 tRNA(Asn) + 65 tRNA(Asp) + 6 tRNA(Cys) + 39 tRNA(Gln) + 90 tRNA(Glu) + 60 tRNA(Gly) + 26 tRNA(His) + 73 tRNA(Ile) + 99 tRNA(Leu) + 99 tRNA(Lys) + 24 tRNA(Met) + 64 tRNA(Phe) + 54 tRNA(Pro) + 109 tRNA(Ser) + 66 tRNA(Thr) + 17 tRNA(Trp) + 39 tRNA(Tyr) + 74 tRNA(Val) + YLR189C_peptide in the cytoplasm. r_YLR189C_peptide_translation, no gene assigned.
- 1046 H2O + 523 ATP + 523 GTP + 13 Ala-tRNA(Ala) + 12 Arg-tRNA(Arg) + 10 Asn-tRNA(Asn) + 9 Asp-tRNA(Asp) + 2 Cys-tRNA(Cys) + 7 Gln-tRNA(Gln) + 18 Glu-tRNA(Glu) + 11 Gly-tRNA(Gly) + 12 His-tRNA(His) + 14 Ile-tRNA(Ile) + 30 Leu-tRNA(Leu) + 19 Lys-tRNA(Lys) + 10 Met-tRNA(Met) + 14 Phe-tRNA(Phe) + 14 Pro-tRNA(Pro) + 27 Ser-tRNA(Ser) + 13 Thr-tRNA(Thr) + 2 Trp-tRNA(Trp) + 13 Tyr-tRNA(Tyr) + 11 Val-tRNA(Val) -> 1046 H+ + 1046 phosphate + 523 ADP + 523 GDP + 13 tRNA(Ala) + 12 tRNA(Arg) + 10 tRNA(Asn) + 9 tRNA(Asp) + 2 tRNA(Cys) + 7 tRNA(Gln) + 18 tRNA(Glu) + 11 tRNA(Gly) + 12 tRNA(His) + 14 tRNA(Ile) + 30 tRNA(Leu) + 19 tRNA(Lys) + 10 tRNA(Met) + 14 tRNA(Phe) + 14 tRNA(Pro) + 27 tRNA(Ser) + 13 tRNA(Thr) + 2 tRNA(Trp) + 13 tRNA(Tyr) + 11 tRNA(Val) + YLR201C_peptide in the cytoplasm. r_YLR201C_peptide_translation, no gene assigned.
- 1250 H2O + 625 ATP + 625 GTP + 23 Ala-tRNA(Ala) + 14 Arg-tRNA(Arg) + 17 Asn-tRNA(Asn) + 13 Asp-tRNA(Asp) + 5 Cys-tRNA(Cys) + 7 Gln-tRNA(Gln) + 17 Glu-tRNA(Glu) + 28 Gly-tRNA(Gly) + 10 His-tRNA(His) + 19 Ile-tRNA(Ile) + 33 Leu-tRNA(Leu) + 15 Lys-tRNA(Lys) + 11 Met-tRNA(Met) + 10 Phe-tRNA(Phe) + 21 Pro-tRNA(Pro) + 19 Ser-tRNA(Ser) + 20 Thr-tRNA(Thr) + 2 Trp-tRNA(Trp) + 7 Tyr-tRNA(Tyr) + 21 Val-tRNA(Val) -> 1250 H+ + 1250 phosphate + 625 ADP + 625 GDP + 23 tRNA(Ala) + 14 tRNA(Arg) + 17 tRNA(Asn) + 13 tRNA(Asp) + 5 tRNA(Cys) + 7 tRNA(Gln) + 17 tRNA(Glu) + 28 tRNA(Gly) + 10 tRNA(His) + 19 tRNA(Ile) + 33 tRNA(Leu) + 15 tRNA(Lys) + 11 tRNA(Met) + 10 tRNA(Phe) + 21 tRNA(Pro) + 19 tRNA(Ser) + 20 tRNA(Thr) + 2 tRNA(Trp) + 7 tRNA(Tyr) + 21 tRNA(Val) + YLR209C_peptide in the cytoplasm. r_YLR209C_peptide_translation, no gene assigned.
- 2750 H2O + 1375 ATP + 1375 GTP + 41 Ala-tRNA(Ala) + 31 Arg-tRNA(Arg) + 37 Asn-tRNA(Asn) + 23 Asp-tRNA(Asp) + 17 Cys-tRNA(Cys) + 15 Gln-tRNA(Gln) + 30 Glu-tRNA(Glu) + 30 Gly-tRNA(Gly) + 16 His-tRNA(His) + 48 Ile-tRNA(Ile) + 64 Leu-tRNA(Leu) + 47 Lys-tRNA(Lys) + 20 Met-tRNA(Met) + 46 Phe-tRNA(Phe) + 22 Pro-tRNA(Pro) + 62 Ser-tRNA(Ser) + 37 Thr-tRNA(Thr) + 16 Trp-tRNA(Trp) + 33 Tyr-tRNA(Tyr) + 52 Val-tRNA(Val) -> 2750 H+ + 2750 phosphate + 1375 ADP + 1375 GDP + 41 tRNA(Ala) + 31 tRNA(Arg) + 37 tRNA(Asn) + 23 tRNA(Asp) + 17 tRNA(Cys) + 15 tRNA(Gln) + 30 tRNA(Glu) + 30 tRNA(Gly) + 16 tRNA(His) + 48 tRNA(Ile) + 64 tRNA(Leu) + 47 tRNA(Lys) + 20 tRNA(Met) + 46 tRNA(Phe) + 22 tRNA(Pro) + 62 tRNA(Ser) + 37 tRNA(Thr) + 16 tRNA(Trp) + 33 tRNA(Tyr) + 52 tRNA(Val) + YLR214W_peptide in the cytoplasm. r_YLR214W_peptide_translation, no gene assigned.
- 1818 H2O + 909 ATP + 909 GTP + 30 Ala-tRNA(Ala) + 17 Arg-tRNA(Arg) + 22 Asn-tRNA(Asn) + 27 Asp-tRNA(Asp) + 7 Cys-tRNA(Cys) + 13 Gln-tRNA(Gln) + 32 Glu-tRNA(Glu) + 29 Gly-tRNA(Gly) + 12 His-tRNA(His) + 27 Ile-tRNA(Ile) + 49 Leu-tRNA(Leu) + 24 Lys-tRNA(Lys) + 9 Met-tRNA(Met) + 24 Phe-tRNA(Phe) + 30 Pro-tRNA(Pro) + 30 Ser-tRNA(Ser) + 21 Thr-tRNA(Thr) + 7 Trp-tRNA(Trp) + 19 Tyr-tRNA(Tyr) + 25 Val-tRNA(Val) -> 1818 H+ + 1818 phosphate + 909 ADP + 909 GDP + 30 tRNA(Ala) + 17 tRNA(Arg) + 22 tRNA(Asn) + 27 tRNA(Asp) + 7 tRNA(Cys) + 13 tRNA(Gln) + 32 tRNA(Glu) + 29 tRNA(Gly) + 12 tRNA(His) + 27 tRNA(Ile) + 49 tRNA(Leu) + 24 tRNA(Lys) + 9 tRNA(Met) + 24 tRNA(Phe) + 30 tRNA(Pro) + 30 tRNA(Ser) + 21 tRNA(Thr) + 7 tRNA(Trp) + 19 tRNA(Tyr) + 25 tRNA(Val) + YLR231C_peptide in the cytoplasm. r_YLR231C_peptide_translation, no gene assigned.
- 2398 H2O + 1199 ATP + 1199 GTP + 42 Ala-tRNA(Ala) + 14 Arg-tRNA(Arg) + 27 Asn-tRNA(Asn) + 19 Asp-tRNA(Asp) + 13 Cys-tRNA(Cys) + 9 Gln-tRNA(Gln) + 23 Glu-tRNA(Glu) + 50 Gly-tRNA(Gly) + 12 His-tRNA(His) + 44 Ile-tRNA(Ile) + 44 Leu-tRNA(Leu) + 26 Lys-tRNA(Lys) + 21 Met-tRNA(Met) + 45 Phe-tRNA(Phe) + 20 Pro-tRNA(Pro) + 60 Ser-tRNA(Ser) + 40 Thr-tRNA(Thr) + 21 Trp-tRNA(Trp) + 31 Tyr-tRNA(Tyr) + 38 Val-tRNA(Val) -> 2398 H+ + 2398 phosphate + 1199 ADP + 1199 GDP + 42 tRNA(Ala) + 14 tRNA(Arg) + 27 tRNA(Asn) + 19 tRNA(Asp) + 13 tRNA(Cys) + 9 tRNA(Gln) + 23 tRNA(Glu) + 50 tRNA(Gly) + 12 tRNA(His) + 44 tRNA(Ile) + 44 tRNA(Leu) + 26 tRNA(Lys) + 21 tRNA(Met) + 45 tRNA(Phe) + 20 tRNA(Pro) + 60 tRNA(Ser) + 40 tRNA(Thr) + 21 tRNA(Trp) + 31 tRNA(Tyr) + 38 tRNA(Val) + YLR237W_peptide in the cytoplasm. r_YLR237W_peptide_translation, no gene assigned.
- 1318 H2O + 659 ATP + 659 GTP + 15 Ala-tRNA(Ala) + 17 Arg-tRNA(Arg) + 17 Asn-tRNA(Asn) + 17 Asp-tRNA(Asp) + 8 Cys-tRNA(Cys) + 19 Gln-tRNA(Gln) + 18 Glu-tRNA(Glu) + 14 Gly-tRNA(Gly) + 5 His-tRNA(His) + 29 Ile-tRNA(Ile) + 23 Leu-tRNA(Leu) + 30 Lys-tRNA(Lys) + 13 Met-tRNA(Met) + 13 Phe-tRNA(Phe) + 15 Pro-tRNA(Pro) + 17 Ser-tRNA(Ser) + 30 Thr-tRNA(Thr) + Trp-tRNA(Trp) + 6 Tyr-tRNA(Tyr) + 22 Val-tRNA(Val) -> 1318 H+ + 1318 phosphate + 659 ADP + 659 GDP + 15 tRNA(Ala) + 17 tRNA(Arg) + 17 tRNA(Asn) + 17 tRNA(Asp) + 8 tRNA(Cys) + 19 tRNA(Gln) + 18 tRNA(Glu) + 14 tRNA(Gly) + 5 tRNA(His) + 29 tRNA(Ile) + 23 tRNA(Leu) + 30 tRNA(Lys) + 13 tRNA(Met) + 13 tRNA(Phe) + 15 tRNA(Pro) + 17 tRNA(Ser) + 30 tRNA(Thr) + tRNA(Trp) + 6 tRNA(Tyr) + 22 tRNA(Val) + YLR239C_peptide in the cytoplasm. r_YLR239C_peptide_translation, no gene assigned.
- 3506 H2O + 1753 ATP + 1753 GTP + 29 Ala-tRNA(Ala) + 44 Arg-tRNA(Arg) + 58 Asn-tRNA(Asn) + 54 Asp-tRNA(Asp) + 11 Cys-tRNA(Cys) + 29 Gln-tRNA(Gln) + 54 Glu-tRNA(Glu) + 31 Gly-tRNA(Gly) + 16 His-tRNA(His) + 61 Ile-tRNA(Ile) + 121 Leu-tRNA(Leu) + 66 Lys-tRNA(Lys) + 15 Met-tRNA(Met) + 39 Phe-tRNA(Phe) + 49 Pro-tRNA(Pro) + 66 Ser-tRNA(Ser) + 44 Thr-tRNA(Thr) + 11 Trp-tRNA(Trp) + 31 Tyr-tRNA(Tyr) + 47 Val-tRNA(Val) -> 3506 H+ + 3506 phosphate + 1753 ADP + 1753 GDP + 29 tRNA(Ala) + 44 tRNA(Arg) + 58 tRNA(Asn) + 54 tRNA(Asp) + 11 tRNA(Cys) + 29 tRNA(Gln) + 54 tRNA(Glu) + 31 tRNA(Gly) + 16 tRNA(His) + 61 tRNA(Ile) + 121 tRNA(Leu) + 66 tRNA(Lys) + 15 tRNA(Met) + 39 tRNA(Phe) + 49 tRNA(Pro) + 66 tRNA(Ser) + 44 tRNA(Thr) + 11 tRNA(Trp) + 31 tRNA(Tyr) + 47 tRNA(Val) + YLR240W_peptide in the cytoplasm. r_YLR240W_peptide_translation, no gene assigned.
- 1290 H2O + 645 ATP + 645 GTP + 10 Ala-tRNA(Ala) + 9 Arg-tRNA(Arg) + 17 Asn-tRNA(Asn) + 14 Asp-tRNA(Asp) + 8 Cys-tRNA(Cys) + 8 Gln-tRNA(Gln) + 9 Glu-tRNA(Glu) + 4 Gly-tRNA(Gly) + 7 His-tRNA(His) + 33 Ile-tRNA(Ile) + 50 Leu-tRNA(Leu) + 25 Lys-tRNA(Lys) + 8 Met-tRNA(Met) + 18 Phe-tRNA(Phe) + 9 Pro-tRNA(Pro) + 25 Ser-tRNA(Ser) + 16 Thr-tRNA(Thr) + 9 Trp-tRNA(Trp) + 24 Tyr-tRNA(Tyr) + 19 Val-tRNA(Val) -> 1290 H+ + 1290 phosphate + 645 ADP + 645 GDP + 10 tRNA(Ala) + 9 tRNA(Arg) + 17 tRNA(Asn) + 14 tRNA(Asp) + 8 tRNA(Cys) + 8 tRNA(Gln) + 9 tRNA(Glu) + 4 tRNA(Gly) + 7 tRNA(His) + 33 tRNA(Ile) + 50 tRNA(Leu) + 25 tRNA(Lys) + 8 tRNA(Met) + 18 tRNA(Phe) + 9 tRNA(Pro) + 25 tRNA(Ser) + 16 tRNA(Thr) + 9 tRNA(Trp) + 24 tRNA(Tyr) + 19 tRNA(Val) + YLR242C_peptide in the cytoplasm. r_YLR242C_peptide_translation, no gene assigned.
- 1554 H2O + 777 ATP + 777 GTP + 21 Ala-tRNA(Ala) + 15 Arg-tRNA(Arg) + 20 Asn-tRNA(Asn) + 20 Asp-tRNA(Asp) + 14 Cys-tRNA(Cys) + 11 Gln-tRNA(Gln) + 25 Glu-tRNA(Glu) + 26 Gly-tRNA(Gly) + 14 His-tRNA(His) + 22 Ile-tRNA(Ile) + 24 Leu-tRNA(Leu) + 33 Lys-tRNA(Lys) + 9 Met-tRNA(Met) + 9 Phe-tRNA(Phe) + 25 Pro-tRNA(Pro) + 22 Ser-tRNA(Ser) + 33 Thr-tRNA(Thr) + 4 Trp-tRNA(Trp) + 18 Tyr-tRNA(Tyr) + 23 Val-tRNA(Val) -> 1554 H+ + 1554 phosphate + 777 ADP + 777 GDP + 21 tRNA(Ala) + 15 tRNA(Arg) + 20 tRNA(Asn) + 20 tRNA(Asp) + 14 tRNA(Cys) + 11 tRNA(Gln) + 25 tRNA(Glu) + 26 tRNA(Gly) + 14 tRNA(His) + 22 tRNA(Ile) + 24 tRNA(Leu) + 33 tRNA(Lys) + 9 tRNA(Met) + 9 tRNA(Phe) + 25 tRNA(Pro) + 22 tRNA(Ser) + 33 tRNA(Thr) + 4 tRNA(Trp) + 18 tRNA(Tyr) + 23 tRNA(Val) + YLR244C_peptide in the cytoplasm. r_YLR244C_peptide_translation, no gene assigned.